# Cardiolipin Biosynthesis CL(a-13:0/a-25:0/i-21:0/i-13:0) (SMP0045211, PW046115)

Organism: Homo sapiens
Category: Disease

## Description
Cardiolipin (CL) is an important component of the inner mitochondrial membrane where it constitutes about 20% of the total lipid composition. It is essential for the optimal function of numerous enzymes that are involved in mitochondrial energy metabolism. (Wikipedia) Cardiolipin biosynthesis occurs mainly in the mitochondria, but there also exists an alternative synthesis route for CDP-diacylglycerol that takes place in the endoplasmic reticulum. This second route may supplement this pathway. All membrane-localized enzymes are coloured dark green in the image. First, dihydroxyacetone phosphate (or glycerone phosphate) from glycolysis is used by the cytosolic enzyme glycerol-3-phosphate dehydrogenase [NAD(+)] to synthesize sn-glycerol 3-phosphate. Second, the mitochondrial outer membrane enzyme glycerol-3-phosphate acyltransferase esterifies an acyl-group to the sn-1 position of sn-glycerol 3-phosphate to form 1-acyl-sn-glycerol 3-phosphate (lysophosphatidic acid or LPA). Third, the enzyme 1-acyl-sn-glycerol-3-phosphate acyltransferase converts LPA into phosphatidic acid (PA or 1,2-diacyl-sn-glycerol 3-phosphate) by esterifying an acyl-group to the sn-2 position of the glycerol backbone. PA is then transferred to the inner mitochondrial membrane to continue cardiolipin synthesis. Fourth, magnesium-dependent phosphatidate cytidylyltransferase catalyzes the conversion of PA into CDP-diacylglycerol. Fifth, CDP-diacylglycerol--glycerol-3-phosphate 3-phosphatidyltransferase synthesizes phosphatidylglycerophosphate (PGP). Sixth, phosphatidylglycerophosphatase and protein-tyrosine phosphatase dephosphorylates PGP to form phosphatidylglycerol (PG). Last, cardiolipin synthase catalyzes the synthesis of cardiolipin by transferring a phosphatidyl group from a second CDP-diacylglycerol to PG. It requires a divalent metal cation cofactor. Newly synthesized cardiolipins undergo remodeling, a process carried out by the enzyme tafazzin. A mutated tafazzin gene disrupts this post-synthetic remodeling and causes Barth syndrome (BTHS), an X-linked human disease (PMID: 16973164). BTHS patients seem to lack acyl specificity and consequently, many potential cardiolipin species can exist (PMID: 16226238).

## Steps
1. NADH + Dihydroxyacetone phosphate + Hydrogen Ion => NAD + Glycerol 3-phosphate; catalysed by Glycerol-3-phosphate dehydrogenase [NAD(+)], cytoplasmic (GPD1)
2. Anteisotridecanoyl-CoA + Glycerol 3-phosphate => Coenzyme A + LPA(a-13:0/0:0); catalysed by Glycerol-3-phosphate acyltransferase 1, mitochondrial (GPAM)
3. Anteisopentacosanoyl-CoA + LPA(a-13:0/0:0) => Coenzyme A + PA(a-13:0/a-25:0); catalysed by 1-acyl-sn-glycerol-3-phosphate acyltransferase epsilon (AGPAT5)
4. Cytidine triphosphate + PA(a-13:0/a-25:0) => CDP-DG(a-13:0/a-25:0) + Pyrophosphate; catalysed by Phosphatidate cytidylyltransferase 2 (CDS2); EC 2.7.7.41
5. CDP-DG(a-13:0/a-25:0) + Glycerol 3-phosphate => PGP(a-13:0/a-25:0) + Cytidine monophosphate; catalysed by CDP-diacylglycerol--glycerol-3-phosphate 3-phosphatidyltransferase, mitochondrial (PGS1); EC 2.7.8.5
6. PGP(a-13:0/a-25:0) + Water => PG(a-13:0/a-25:0) + Phosphate; catalysed by Phosphatidylglycerophosphatase and protein-tyrosine phosphatase 1 (PTPMT1)
7. PG(a-13:0/a-25:0) + CDP-DG(i-21:0/i-13:0) => Cytidine monophosphate + CL(a-13:0/a-25:0/i-21:0/i-13:0); catalysed by Cardiolipin synthase (CRLS1)

## Linked pathways
Glycolysis via Dihydroxyacetone phosphate

## Proteins
Phosphatidate cytidylyltransferase 2 (CDS2, O95674); Cardiolipin synthase (CRLS1, Q9UJA2); CDP-diacylglycerol--glycerol-3-phosphate 3-phosphatidyltransferase, mitochondrial (PGS1, Q32NB8); Glycerol-3-phosphate acyltransferase 1, mitochondrial (GPAM, Q9HCL2); Glycerol-3-phosphate dehydrogenase [NAD(+)], cytoplasmic (GPD1, P21695); Phosphatidylglycerophosphatase and protein-tyrosine phosphatase 1 (PTPMT1, Q8WUK0); 1-acyl-sn-glycerol-3-phosphate acyltransferase epsilon (AGPAT5, Q9NUQ2)

## Metabolites
Anteisopentacosanoyl-CoA; Anteisotridecanoyl-CoA; CDP-DG(a-13:0/a-25:0); CDP-DG(i-21:0/i-13:0); CL(a-13:0/a-25:0/i-21:0/i-13:0); Coenzyme A; Cytidine monophosphate; Cytidine triphosphate; Dihydroxyacetone phosphate; Glycerol 3-phosphate; Hydrogen Ion; LPA(a-13:0/0:0); NAD; NADH; PA(a-13:0/a-25:0); PG(a-13:0/a-25:0); PGP(a-13:0/a-25:0); Phosphate; Pyrophosphate; Water

## References
PMID 16678169, PMID 21173190, PMID 22409430, PMID 18238778, PMID 16460752, PMID 24549054, PMID 7772607, PMID 14702039, PMID 17974005